One subsystem of AGORA2 Streptococcus agalactiae GB00984, a genome-scale metabolic model of Streptococcus agalactiae GB00984, version 2.01: 6 reactions and 5 genes.

1. ATP:1D-Myo-Inositol-1, 3, 4, 6-Tetrakisphosphate 5-Phosphotransferase, EC 2.7.1.140
   ATP + myo-inositol 1,3,4,6-tetrakisphosphate(8-) -> ADP + H+ + myo-inositol 1,3,4,5,6-pentakisphosphate(10-)  (cytosol)
   Genes: SAG0375_RS118910 or WP_000604238.1

2. myo-Inositol-hexakisphosphate 6-phosphohydrolase
   H2O + myo-inositol hexakisphosphate(12-) <-> myo-inositol 1,3,4,5,6-pentakisphosphate(10-) + phosphate  (cytosol)
   Genes: SAG0375_RS111860

3. Myo-Inositol 1-Phosphatase, EC 3.1.3.25
   H2O + 1D-myo-inositol 1-phosphate(2-) -> myo-inositol + phosphate  (cytosol)
   Genes: SAG0375_RS120050

4. Myo-Inositol 3-Phosphatase, EC 3.1.3.25
   H2O + 1D-myo-inositol 3-phosphate(2-) -> myo-inositol + phosphate  (cytosol)
   Genes: SAG0375_RS120050

5. Myo-Inositol 4-Phosphatase, EC 3.1.3.25
   H2O + 1D-myo-inositol 4-phosphate(2-) -> myo-inositol + phosphate  (cytosol)
   Genes: SAG0375_RS120050

6. ATP:1-phosphatidyl-1D-myo-inositol-4-phosphate 5-phosphotransferase
   ATP + 1-phosphatidyl-1D-myo-inositol 4-phosphate(3-) <-> ADP + H+ + phosphatidylinositol 4,5-bisphosphate  (cytosol)
   Genes: QOR44_RS03075

Genes: SAG0375_RS118910, WP_000604238.1, SAG0375_RS120050, SAG0375_RS111860, QOR44_RS03075

Subsystem: Inositol phosphate metabolism